aerobic respiration I (cytochrome c) in an organism or community that the file does not name
Subsystem of 4_Group3_ENRICHMENT (AuReMe/MeneVal), a genome-scale metabolic model of an organism or community that the file does not name. It holds 4 reactions and 36 genes.
The model file names no subsystems; reactions are grouped by the subsystem or pathway that their identifiers have in BiGG, VMH, KEGG or MetaCyc, so a group may be only a fragment of its pathway.

reaction | equation | compartment | EC | gene rule | PMID
CYTOCHROME-C-OXIDASE-RXN | 4 a reduced c-type cytochrome [extracellular] + 8 H+ [cytosol] + dioxygen [cytosol] → 2 H2O [cytosol] + 4 H+ [extracellular] + 4 an oxidized c-type cytochrome [extracellular] | several | - | (c3316) or (c2943) or (c2159) or (c1733) or (c5414) | -
NADH dehydrogenase I | 5 H+ [cytosol] + a ubiquinone [cytosol] + NADH [cytosol] ⇌ NAD+ [cytosol] + an ubiquinol [cytosol] + 4 H+ [extracellular] | several | - | (c2819) or (c2828) or (c2822) or (c2827) or (c2829) or (c2817) or (c2824) or (c2825) or (c2826) or (c2818) or (c2821) or (c2823) or (c2820) or (c1382) or (c1002) or (c1364) or (c3713) or (c5021 and c5299) or (c0420) | -
Quinone oxidoreductase | NAD(P)H + H+ + an electron-transfer quinone → NAD(P)+ + an electron-transfer quinol | cytosol | - | (c3768) or (c5020) | -
Succinate dehydrogenase flavoprotein subunit | succinate + a ubiquinone → fumarate + an ubiquinol | cytosol | - | (c5241) or (c5242) or (c0802) or (c0801) or (c0798) or (c0131) or (c5239) or (c0800) or (c5240) | -

Genes: c3316, c2943, c2159, c1733, c5414, c2819, c2828, c2822, c2827, c2829, c2817, c2824, c2825, c2826, c2818, c2821, c2823, c2820, c1382, c1002, c1364, c3713, c5021, c5299, c0420, c3768, c5020, c5241, c5242, c0802, c0801, c0798, c0131, c5239, c0800, c5240